Pyruvate metabolism in Ruminococcus albus 7
Subsystem of AGORA2 Ruminococcus albus 7, a genome-scale metabolic model of Ruminococcus albus 7, version 2.01. It holds 11 reactions and 15 genes.

1. acetaldehyde dehydrogenase (acetylating) (ACALD), EC 1.2.1.10
   Acetaldehyde + CoA + NAD+ <=> Acetyl-CoA + H+ + NADH  (cytosol)
   Genes: g.242552.CDS.2708 or g.242552.CDS.85

2. Acetyl-CoA:carbon-dioxide ligase (ADP-forming) (ACCOACL), EC 6.4.1.2
   Acetyl-CoA + Carboxybiotin-carboxyl-carrier protein => Holocarboxylase (biotin covalent bound to Lys residue of apoC) + Malonyl-CoA  (cytosol)
   Genes: g.242552.CDS.491 and g.242552.CDS.10

3. Pyruvate-flavodoxin oxidoreductase (EC 1.2.7.-) (POR4), EC 1.2.7.1
   Acetyl-CoA + CO2 + Reduced ferredoxin <=> CoA + Oxidized ferredoxin + H+ + Pyruvate  (cytosol)
   Genes: g.242552.CDS.2977

4. pyruvate formate lyase (PFL), EC 2.3.1.54
   CoA + Pyruvate => Acetyl-CoA + Formate  (cytosol)
   Genes: (g.242552.CDS.3874 or g.242552.CDS.3181) or g.242552.CDS.3612

5. phosphotransacetylase (PTAr), EC 2.3.1.8
   Acetyl-CoA + phosphate <=> Acetyl phosphate + CoA  (cytosol)
   Genes: g.242552.CDS.654

6. acetate kinase (ACKr), EC 2.7.2.1
   Acetate + ATP <=> Acetyl phosphate + ADP  (cytosol)
   Genes: g.242552.CDS.1728

7. acylphosphatase (2) (ACYP_2), EC 3.6.1.7
   Acetyl phosphate + H2O => Acetate + H+ + phosphate  (cytosol)
   Genes: g.242552.CDS.1610

8. alcohol dehydrogenase (glycerol) (ALCD19), EC 1.1.1.1
   D-Glyceraldehyde + H+ + NADH <=> Glycerol + NAD+  (cytosol)
   Genes: g.242552.CDS.722 or g.242552.CDS.85 or g.242552.CDS.2708

9. alcohol dehydrogenase (butanol) (ALCD4), EC 1.1.1.-
   butanol + NAD+ <=> Butanal + H+ + NADH  (cytosol)
   Genes: g.242552.CDS.2690 and unknown gene

10. Malic Enzyme (NADP) (ME2), EC 1.1.1.40
   L-malate + NADP+ => CO2 + NADPH + Pyruvate  (cytosol)
   Genes: g.242552.CDS.2551

11. Methylglyoxal Synthase (MGSA), EC 4.2.3.3
   Dihydroxyacetone phosphate => methylglyoxal + phosphate  (cytosol)
   Genes: g.242552.CDS.2882

Genes: g.242552.CDS.2708, g.242552.CDS.85, g.242552.CDS.491, g.242552.CDS.10, g.242552.CDS.1728, g.242552.CDS.1610, g.242552.CDS.722, g.242552.CDS.2690, g.242552.CDS.2551, g.242552.CDS.2882, g.242552.CDS.3874, g.242552.CDS.3181, g.242552.CDS.3612, g.242552.CDS.2977, g.242552.CDS.654